One subsystem of SRR9205642.asm1 (Gibbons-Lab/2021_microbiome_course_data), a genome-scale metabolic model of an organism or community that the file does not name: 3 reactions and 4 genes.
The model file names no subsystems; reactions are grouped by the subsystem or pathway that their identifiers have in BiGG, VMH, KEGG or MetaCyc, so a group may be only a fragment of its pathway.

1. Acid phosphatase (FMN), EC 3.1.3.102, 3.1.3.2
   FMN C17H19N4O9P + H2O -> Phosphate + Riboflavin C17H20N4O6  (cytosol)
   Genes: k141_16_114 or k141_20_60
   Rhea 35587, 35588; KEGG R00548; MetaNetX MNXR95393

2. GTP cyclohydrolase II
   GTP + 3 H2O -> 2 5 Diamino 6 hydroxy 4 5 phosphoribosylamino pyrimidine + Formate + 2 H+ + Diphosphate  (cytosol)
   Genes: k141_17_321
   MetaNetX MNXR100454

3. Diaminohydroxyphosphoribosylaminopyrimidine deaminase
   2 5 Diamino 6 hydroxy 4 5 phosphoribosylamino pyrimidine + H2O + H+ -> 5-Amino-6-(5'-phosphoribosylamino)uracil + Ammonium  (cytosol)
   Genes: k141_17_249
   MetaNetX MNXR97430

Genes: k141_16_114, k141_20_60, k141_17_249, k141_17_321

Subsystem: Riboflavin metabolism